One subsystem of Sphingomonas sp. Leaf257 (dtriadis/ModelSEEDpy), a genome-scale metabolic model of Sphingomonas sp. Leaf257: 8 reactions and 9 genes.
The model file names no subsystems; reactions are grouped by the subsystem or pathway that their identifiers have in BiGG, VMH, KEGG or MetaCyc, so a group may be only a fragment of its pathway.

1. solanesyl-diphosphate:4-hydroxybenzoate nonaprenyltransferase, EC 2.5.1.39
   4-Hydroxybenzoate + Solanesyl diphosphate => PPi + H+ + Nonaprenyl-4-hydroxybenzoate  (cytosol)
   Genes: ASF14_RS14575

2. L-Tyrosine:2-oxoglutarate aminotransferase, EC 2.6.1.1, 2.6.1.5, 2.6.1.57
   2-Oxoglutarate + L-Tyrosine <=> L-Glutamate + p-hydroxyphenylpyruvate  (cytosol)
   Genes: ASF14_RS14095 or ASF14_RS14180 or ASF14_RS16135 or ASF14_RS14280 or ASF14_RS14280

3. 4-Hydroxyphenylpyruvate:oxygen oxidoreductase (hydroxylating,decarboxylating), EC 1.13.11.27
   O2 + p-hydroxyphenylpyruvate => CO2 + Homogentisate  (cytosol)
   Genes: ASF14_RS11920

4. 2-Octaprenyl-3-methyl-6-methoxy-1,4-benzoquinone ,NADPH2:oxygen oxidoreductase, EC 1.14.13.-
   NADPH + O2 + H+ + 2-Octaprenyl-3-methyl-6-methoxy-1,4-benzoquinone => H2O + NADP + 2-Octaprenyl-3-methyl-5-hydroxy-6-methoxy-1,4-benzoquinone  (cytosol)
   Genes: ASF14_RS18990

5. 3-demethylubiquinone-9 3-o-methyltransferase, EC 2.1.1.64
   S-Adenosyl-L-methionine + 2-Octaprenyl-3-methyl-5-hydroxy-6-methoxy-1,4-benzoquinone <=> S-Adenosyl-homocysteine + H+ + Ubiquinone-8  (cytosol)
   Genes: ASF14_RS18220

6. S-adenosyl-L-methionine:3-(all-trans-octaprenyl)benzene-1,2-diol 2-O-methyltransferase, EC 2.1.1.222
   S-Adenosyl-L-methionine + 2-Octaprenyl-6-hydroxyphenol <=> S-Adenosyl-homocysteine + H+ + 2-Octaprenyl-6-methoxyphenol  (cytosol)
   Genes: ASF14_RS18220 or ASF14_RS18220

7. all-trans-octaprenyl-diphosphate:4-hydroxybenzoate 3-octaprenyltransferase, EC 2.5.1.-, 2.5.1.39
   4-Hydroxybenzoate + Farnesylfarnesylgeraniol => PPi + H+ + 3-Octaprenyl-4-hydroxybenzoate  (cytosol)
   Genes: ASF14_RS14575

8. rxn03394, EC 1.14.13.-
   NADPH + O2 + H+ + 2-Octaprenylphenol => H2O + NADP + 2-Octaprenyl-6-hydroxyphenol  (cytosol)
   Genes: ASF14_RS18465

Subsystem: Ubiquinone and other terpenoid-quinone biosynthesis